2015_04_09_model (marichards/methanococcus): Peptidoglycan biosynthesis
Organism: an organism or community that the file does not name
3 reactions and 3 genes.
The model file names no subsystems; reactions are grouped by the subsystem or pathway that their identifiers have in BiGG, VMH, KEGG or MetaCyc, so a group may be only a fragment of its pathway.

1. Undecaprenyl-diphospho-N-acetylmuramoyl-(N-acetylglucosamine)- (rxn03407_c0), EC 6.3.1.2
   ATP + NH3 + Undecaprenyl-diphospho-N-acetylmuramoyl-N-acetylglucosamine-L-alanyl-gamma-D-glutamyl-L-lysyl-D-alanyl-D-alanine => H + Phosphate + ADP + Undecaprenyl-diphospho-N-acetylmuramoyl-N-acetylglucosamine-L-alanyl-D-isoglutaminyl-L-lysyl-D-alanyl-D-alanine  (cytosol)
   Genes: mmp1206

2. UDPMurAc(oyl-L-Ala-D-gamma-Glu-L-Lys-D-Ala-D-Ala):undecaprenyl- (rxn03904_c0), EC 2.7.8.13
   Undecaprenylphosphate + UDP-N-acetylmuramoyl-L-alanyl-D-glutamyl-6-carboxy-L-lysyl-D-alanyl-_D-alanine => UMP + Undecaprenyl-diphospho-N-acetylmuramoyl-L-alanyl-D-glutamyl-meso-2-6-diaminopimeloyl-D-alanyl-D-alanine  (cytosol)
   Genes: mmp1423

3. UDP-N-acetylglucosamine-N-acetylmuramyl-(pentapeptide)pyrophosphoryl-undecaprenol N-acetylglucosamine transferase (rxn03408_c0), EC 2.4.1.227
   UDP-N-acetylglucosamine + Undecaprenyl-diphospho-N-acetylmuramoyl-L-alanyl-D-glutamyl-meso-2-6-diaminopimeloyl-D-alanyl-D-alanine => UDP + Undecaprenyl-diphospho-N-acetylmuramoyl-N-acetylglucosamine-L-ala-D-glu-meso-2-6-diaminopimeloyl-D-ala-D-ala  (cytosol)
   Genes: mmp0403